Pathway: Chloroalkane and chloroalkene degradation - Vibrio sp. D3
KEGG pathway vii00625
Organism: Vibrio sp. D3 (Prokaryotes > Bacteria > other Gammaproteobacteria > Vibrio)
Derived from the reference map by orthology, which does not show that the pathway is active here.
Only part of this genome's gene assignments is listed here.
Class: Metabolism > Xenobiotics biodegradation and metabolism

Reactions:
  trans-3-Chloro-2-propene-1-ol => trans-3-Chloroallyl aldehyde. trans-3-Chloro-2-propene-1-ol + NAD+ <=> trans-3-Chloroallyl aldehyde + NADH + H+ (R05233, EC 1.1.1.1). Catalysed by acetaldehyde dehydrogenase / alcohol dehydrogenase: adhE (ACHFJ9_18080).
  cis-3-Chloro-2-propene-1-ol => cis-3-Chloroallyl aldehyde. cis-3-Chloro-2-propene-1-ol + NAD+ <=> cis-3-Chloroallyl aldehyde + NADH + H+ (R05234, EC 1.1.1.1). Catalysed by acetaldehyde dehydrogenase / alcohol dehydrogenase: adhE.
